Alanine and aspartate metabolism in Streptococcus pneumoniae GA47210
Subsystem of AGORA2 Streptococcus pneumoniae GA47210, a genome-scale metabolic model of Streptococcus pneumoniae GA47210, version 2.01. It holds 7 reactions and 7 genes.

1. Alanine Racemase, EC 5.1.1.1
   L-alanine <-> D-alanine  (cytosol)
   Genes: 760830.3.1648.peg
   Rhea 20252; KEGG R00401; MetaNetX MNXR95693

2. D-alanine--D-alanine ligase (EC 6.3.2.4)
   2 D-alanine + ATP -> ADP + D-Alanyl-D-alanine + H+ + phosphate  (cytosol)
   MetaNetX MNXR614

3. Argininosuccinate Lyase, EC 4.3.2.1
   N(omega)-(L-Arginino)succinate <-> L-arginine + Fumarate  (cytosol)
   Genes: 760830.3.40_25.peg
   Rhea 24023; KEGG R01086; MetaNetX MNXR95948

4. Argininosuccinate Synthase, EC 6.3.4.5
   L-aspartate + ATP + L-citrulline -> AMP + N(omega)-(L-Arginino)succinate + H+ + Diphosphate  (cytosol)
   Genes: 760830.3.96_23.peg or 760830.3.97_23.peg
   Rhea 10935; KEGG R01954; MetaNetX MNXR95949

5. asparagine synthetase, EC 6.3.1.1
   L-aspartate + ATP + Ammonium -> AMP + L-asparagine + H+ + Diphosphate  (cytosol)
   Genes: 760830.3.1905.peg
   MetaNetX MNXR81756

6. L-Asparagine Amidohydrolase / Cyanoamino Acid Metabolism / Nitrogen Metabolism Ec:3.5.1.1 Ec:3.5.1.38
   L-asparagine + H2O -> L-aspartate + Ammonium  (cytosol)
   Genes: 760830.3.1932_15.peg
   MetaNetX MNXR81754

7. Aspartate Transaminase, EC 2.6.1.1
   2-Oxoglutarate + L-aspartate <-> L-glutamate + Oxaloacetate  (cytosol)
   Genes: 760830.3.1499.peg
   Rhea 21827; KEGG R00355; MetaNetX MNXR96079